Fatty Acid Metabolism in Nitrosospira multiformis Nl1
Subsystem of EMBL GEMs Nitrosospira multiformis Nl1, a genome-scale metabolic model of Nitrosospira multiformis Nl1. It holds 5 reactions and 1 gene.
The model file names no subsystems; reactions are grouped by the subsystem or pathway that their identifiers have in BiGG, VMH, KEGG or MetaCyc, so a group may be only a fragment of its pathway.

1. Palmitoyl CoA desaturase  n C160CoA   n C161CoA (DESAT16), EC 1.14.19.1
   H+ + Nicotinamide adenine dinucleotide phosphate - reduced + O2 + Palmitoyl-CoA (n-C16:0CoA) -> 2 H2O + Hexadecenoyl-CoA (n-C16:1CoA) + Nicotinamide adenine dinucleotide phosphate  (cytosol)

2. FAO10
   ATP + 9 Coenzyme A + 7 Flavin adenine dinucleotide oxidized + 8 H2O + 8 Nicotinamide adenine dinucleotide + Octadecenoate (n-C18:1) -> 9 Acetyl-CoA + AMP + 7 Flavin adenine dinucleotide reduced + 8 H+ + 8 Nicotinamide adenine dinucleotide - reduced + Diphosphate  (cytosol)

3. FAO11
   ATP + 8 Coenzyme A + 6 Flavin adenine dinucleotide oxidized + 7 H2O + Hexadecenoate (n-C16:1) + 7 Nicotinamide adenine dinucleotide -> 8 Acetyl-CoA + AMP + 6 Flavin adenine dinucleotide reduced + 7 H+ + 7 Nicotinamide adenine dinucleotide - reduced + Diphosphate  (cytosol)

4. Fatty acid oxidation (octadecanoate) (FAO3)
   ATP + 9 Coenzyme A + 8 Flavin adenine dinucleotide oxidized + 8 H2O + 8 Nicotinamide adenine dinucleotide + Octadecanoate (n-C18:0) -> 9 Acetyl-CoA + AMP + 8 Flavin adenine dinucleotide reduced + 8 H+ + 8 Nicotinamide adenine dinucleotide - reduced + Diphosphate  (cytosol)

5. PLCD
   H2O + Phosphatidyl 1D myo inositol -> 1,2-Diacyl-sn-glycerol (dihexadecanoyl, n-C16:0) + H+ + 1D-myo-Inositol 1-phosphate  (cytosol)
   Genes: WP_074632096.1